GCF_020709385.1 (pascalaldo/bigg_models_data): Folate Metabolism
Organism: an organism or community that the file does not name
6 reactions and 5 genes.
The model file names no subsystems; reactions are grouped by the subsystem or pathway that their identifiers have in BiGG, VMH, KEGG or MetaCyc, so a group may be only a fragment of its pathway.

1. Folate reductase (FOLR2), EC 1.5.1.3
   Folate + NADPH + H+ => 7,8-Dihydrofolate + NADP+  (cytosol)
   Genes: CLOINNGCF_020709385_18390

2. Formate-tetrahydrofolate ligase (FTHFLi), EC 6.3.4.3
   ATP + Formate + 5,6,7,8-Tetrahydrofolate => 10-Formyltetrahydrofolate + ADP + Phosphate  (cytosol)
   Genes: CLOINNGCF_020709385_01350 or CLOINNGCF_020709385_14555

3. Methenyltetrahydrofolate cyclohydrolase (MTHFC), EC 1.5.1.15, 3.5.4.9
   H2O + 5,10-Methenyltetrahydrofolate <=> 10-Formyltetrahydrofolate + H+  (cytosol)
   Genes: CLOINNGCF_020709385_01350 or CLOINNGCF_020709385_14555

4. Glycolaldehyde dehydrogenase (GCALDD), EC 1.2.1.21
   Glycolaldehyde + H2O + NAD+ => Glycolate + 2 H+ + NADH  (cytosol)
   Genes: CLOINNGCF_020709385_06470

5. Methylenetetrahydrofolate dehydrogenase (NADP) (MTHFD), EC 1.5.1.5
   5,10-Methylenetetrahydrofolate + NADP+ <=> 5,10-Methenyltetrahydrofolate + NADPH  (cytosol)
   Genes: CLOINNGCF_020709385_01350

6. 5 10 methylenetetrahydrofolatereductase  NADPH (MTHFR3), EC 1.5.1.20
   2 H+ + 5,10-Methylenetetrahydrofolate + NADPH => 5-Methyltetrahydrofolate + NADP+  (cytosol)
   Genes: CLOINNGCF_020709385_06815

Genes: CLOINNGCF_020709385_18390, CLOINNGCF_020709385_01350, CLOINNGCF_020709385_14555, CLOINNGCF_020709385_06470, CLOINNGCF_020709385_06815